A KEGG organism pathway
Organism: Microbacterium testaceum (Prokaryotes > Bacteria > Actinomycetota > Microbacterium)
Projected from a reference pathway through KEGG orthologs, so not all of it need apply to this organism.

## Reaction sequence 1
1) beta-D-Glucose 6-phosphate => D-Glucono-1,5-lactone 6-phosphate. beta-D-Glucose 6-phosphate + NADP+ <=> D-Glucono-1,5-lactone 6-phosphate + NADPH + H+ (R02736, EC 1.1.1.363, 1.1.1.49). Catalysed by glucose-6-phosphate 1-dehydrogenase: MTES_1788, zwf (MTES_3654). Alternatively: beta-D-Glucose 6-phosphate + NAD+ <=> D-Glucono-1,5-lactone 6-phosphate + NADH + H+ (R10907, EC 1.1.1.363). Catalysed by glucose-6-phosphate 1-dehydrogenase: MTES_1788, zwf.
2) D-Glucono-1,5-lactone 6-phosphate => 6-Phospho-D-gluconate. D-Glucono-1,5-lactone 6-phosphate + H2O <=> 6-Phospho-D-gluconate (R02035, EC 3.1.1.31). Catalysed by 6-phosphogluconolactonase: MTES_3656.
3) 6-Phospho-D-gluconate => D-Ribulose 5-phosphate. 6-Phospho-D-gluconate + NADP+ <=> D-Ribulose 5-phosphate + CO2 + NADPH + H+ (R01528, EC 1.1.1.44). Catalysed by 6-phosphogluconate dehydrogenase: gnd (MTES_2522), gnd (MTES_2964). Alternatively: 6-Phospho-D-gluconate + NAD+ <=> D-Ribulose 5-phosphate + CO2 + NADH + H+ (R10221, EC 1.1.1.343). Catalysed by 6-phosphogluconate dehydrogenase: gnd.
4) D-Ribulose 5-phosphate <=> D-Xylulose 5-phosphate (R01529, EC 5.1.3.1). Catalysed by ribulose-phosphate 3-epimerase: MTES_3548.
5) From the product of step 3: D-Ribulose 5-phosphate <=> D-Ribose 5-phosphate. D-Ribose 5-phosphate <=> D-Ribulose 5-phosphate (R01056, EC 5.3.1.6). Catalysed by ribose 5-phosphate isomerase B: MTES_2015, MTES_3320.
6) D-Ribose 5-phosphate + D-Xylulose 5-phosphate <=> Sedoheptulose 7-phosphate + D-Glyceraldehyde 3-phosphate. Sedoheptulose 7-phosphate + D-Glyceraldehyde 3-phosphate <=> D-Ribose 5-phosphate + D-Xylulose 5-phosphate (R01641, EC 2.2.1.1). Catalysed by transketolase: tktA1 (MTES_3651).
7) Sedoheptulose 7-phosphate + D-Glyceraldehyde 3-phosphate <=> D-Erythrose 4-phosphate + D-Fructose 6-phosphate (R08575, EC 2.2.1.2). Catalysed by transaldolase: tal2 (MTES_3652).
8) D-Erythrose 4-phosphate + D-Xylulose 5-phosphate <=> D-Fructose 6-phosphate + D-Glyceraldehyde 3-phosphate. D-Fructose 6-phosphate + D-Glyceraldehyde 3-phosphate <=> D-Erythrose 4-phosphate + D-Xylulose 5-phosphate (R01067, EC 2.2.1.1). Catalysed by transketolase: tktA1.
9) D-Fructose 6-phosphate <=> alpha-D-Glucose 6-phosphate. alpha-D-Glucose 6-phosphate <=> D-Fructose 6-phosphate (R13199, EC 5.3.1.9). Catalysed by glucose-6-phosphate isomerase: pgi (MTES_0009), pgiA (MTES_3653); glucose-6-phosphate isomerase, archaeal: MTES_1125.
10) alpha-D-Glucose 6-phosphate <=> beta-D-Glucose 6-phosphate (R02739, EC 5.3.1.9). Catalysed by glucose-6-phosphate isomerase: pgi, pgiA; glucose-6-phosphate isomerase, archaeal: MTES_1125.

## Reaction sequence 2
1) alpha-D-Glucose => alpha-D-Glucose 6-phosphate. ATP + alpha-D-Glucose <=> ADP + alpha-D-Glucose 6-phosphate (R01786, EC 2.7.1.2). Catalysed by glucokinase: MTES_2602; glucokinase: MTES_0119, MTES_1436. Alternatively: Polyphosphate + alpha-D-Glucose <=> Polyphosphate + alpha-D-Glucose 6-phosphate (R02189, EC 2.7.1.63). Catalysed by polyphosphate glucokinase: glk (MTES_3444).
2) alpha-D-Glucose 6-phosphate <=> D-Fructose 6-phosphate. Reaction R13199 (pgi, pgiA, MTES_1125), as in step 9 of reaction sequence 1.
3) D-Fructose 6-phosphate => D-Fructose 1,6-bisphosphate. ATP + D-Fructose 6-phosphate <=> ADP + D-Fructose 1,6-bisphosphate (R00756, EC 2.7.1.11). Catalysed by ATP-dependent phosphofructokinase / diphosphate-dependent phosphofructokinase: pfkA (MTES_0357).
4) D-Fructose 1,6-bisphosphate <=> Glycerone phosphate + D-Glyceraldehyde 3-phosphate (R01068, EC 4.1.2.13). Catalysed by fructose-bisphosphate aldolase, class II: fba (MTES_3023).
5) Glycerone phosphate <=> D-Glyceraldehyde 3-phosphate. D-Glyceraldehyde 3-phosphate <=> Glycerone phosphate (R01015, EC 5.3.1.1). Catalysed by triosephosphate isomerase (TIM): MTES_2014, tpiA (MTES_3659).
6) D-Glyceraldehyde 3-phosphate <=> 3-Phospho-D-glyceroyl phosphate. D-Glyceraldehyde 3-phosphate + Orthophosphate + NAD+ <=> 3-Phospho-D-glyceroyl phosphate + NADH + H+ (R01061, EC 1.2.1.12). Catalysed by glyceraldehyde 3-phosphate dehydrogenase (phosphorylating): gap (MTES_3661).
7) 3-Phospho-D-glyceroyl phosphate <=> 3-Phospho-D-glycerate. ATP + 3-Phospho-D-glycerate <=> ADP + 3-Phospho-D-glyceroyl phosphate (R01512, EC 2.7.2.3). Catalysed by phosphoglycerate kinase: pgk (MTES_3660).
8) 3-Phospho-D-glycerate <=> 2-Phospho-D-glycerate. 2-Phospho-D-glycerate <=> 3-Phospho-D-glycerate (R01518, EC 5.4.2.11). Catalysed by 2,3-bisphosphoglycerate-dependent phosphoglycerate mutase: gpmA (MTES_2727).
9) 2-Phospho-D-glycerate <=> Phosphoenolpyruvate. 2-Phospho-D-glycerate <=> Phosphoenolpyruvate + H2O (R00658, EC 4.2.1.11). Catalysed by enolase 1/2/3: eno (MTES_2996).
10) Phosphoenolpyruvate => Pyruvate. ATP + Pyruvate <=> ADP + Phosphoenolpyruvate (R00200, EC 2.7.1.40). Catalysed by pyruvate kinase: pyk (MTES_3561).

## Reaction sequence 3
1) Acetyl-CoA + Oxaloacetate <=> Citrate. Citrate + CoA <=> Acetyl-CoA + H2O + Oxaloacetate (R00351, EC 2.3.3.1, 2.3.3.5). Catalysed by citrate synthase: MTES_1395, MTES_1396, gltA (MTES_3095); 2-methylcitrate synthase: MTES_2662.
2) Citrate => Isocitrate. Citrate <=> cis-Aconitate + H2O (R01325, EC 4.2.1.3). Catalysed by aconitate hydratase: acnA (MTES_3476). Then: Isocitrate <=> cis-Aconitate + H2O (R01900, EC 4.2.1.3). Catalysed by aconitate hydratase: acnA. Alternatively: Citrate <=> Isocitrate (R01324, EC 4.2.1.3). Catalysed by aconitate hydratase: acnA.
3) Isocitrate => 2-Oxoglutarate. Isocitrate + NADP+ <=> Oxalosuccinate + NADPH + H+ (R01899, EC 1.1.1.42). Catalysed by isocitrate dehydrogenase: MTES_0687. Then: Oxalosuccinate <=> 2-Oxoglutarate + CO2 (R00268, EC 1.1.1.42). Catalysed by isocitrate dehydrogenase: MTES_0687. Alternatively: Isocitrate + NADP+ <=> 2-Oxoglutarate + CO2 + NADPH + H+ (R00267, EC 1.1.1.42). Catalysed by isocitrate dehydrogenase: MTES_0687.
4) 2-Oxoglutarate + Enzyme N6-(lipoyl)lysine => [Dihydrolipoyllysine-residue succinyltransferase] S-succinyldihydrolipoyllysine. 2-Oxoglutarate + Thiamin diphosphate <=> 3-Carboxy-1-hydroxypropyl-ThPP + CO2 (R00621, EC 1.2.4.2). Catalysed by multifunctional 2-oxoglutarate metabolism enzyme: kgd (MTES_0505). Then: 3-Carboxy-1-hydroxypropyl-ThPP + Enzyme N6-(lipoyl)lysine <=> [Dihydrolipoyllysine-residue succinyltransferase] S-succinyldihydrolipoyllysine + Thiamin diphosphate (R03316, EC 1.2.4.2). Catalysed by multifunctional 2-oxoglutarate metabolism enzyme: kgd. Alternatively: 2-Oxoglutarate + Enzyme N6-(lipoyl)lysine <=> [Dihydrolipoyllysine-residue succinyltransferase] S-succinyldihydrolipoyllysine + CO2 (R01700, EC 1.2.4.2). Catalysed by multifunctional 2-oxoglutarate metabolism enzyme: kgd.
5) [Dihydrolipoyllysine-residue succinyltransferase] S-succinyldihydrolipoyllysine => Succinyl-CoA + Enzyme N6-(dihydrolipoyl)lysine. Succinyl-CoA + Enzyme N6-(dihydrolipoyl)lysine <=> CoA + [Dihydrolipoyllysine-residue succinyltransferase] S-succinyldihydrolipoyllysine (R02570, EC 2.3.1.61). Catalysed by multifunctional 2-oxoglutarate metabolism enzyme: kgd.
6) Enzyme N6-(dihydrolipoyl)lysine => Enzyme N6-(lipoyl)lysine. Enzyme N6-(dihydrolipoyl)lysine + NAD+ <=> Enzyme N6-(lipoyl)lysine + NADH + H+ (R07618, EC 1.8.1.4). Catalysed by dihydrolipoyl dehydrogenase: MTES_0129, MTES_3458.
7) Succinyl-CoA <=> Succinate. ATP + Succinate + CoA <=> ADP + Orthophosphate + Succinyl-CoA (R00405, EC 6.2.1.5). Catalysed by succinyl-CoA synthetase alpha subunit: sucD (MTES_0717); succinyl-CoA synthetase beta subunit: sucC (MTES_0718).
8) Succinate <=> Fumarate. Quinone + Succinate <=> Hydroquinone + Fumarate (R02164, EC 1.3.5.1). Catalysed by succinate dehydrogenase flavoprotein subunit: sdhA (MTES_0626); succinate dehydrogenase iron-sulfur subunit: sdhB (MTES_0627); succinate dehydrogenase cytochrome b subunit: MTES_0624; succinate dehydrogenase membrane anchor subunit: sdhD (MTES_0625).
9) Fumarate <=> (S)-Malate. (S)-Malate <=> Fumarate + H2O (R01082, EC 4.2.1.2). Catalysed by fumarate hydratase, class II: fumC (MTES_3013).
10) (S)-Malate => Oxaloacetate. (S)-Malate + Quinone <=> Oxaloacetate + Hydroquinone (R00361, EC 1.1.5.4). Catalysed by malate dehydrogenase (quinone): mqoA (MTES_2646).

## Reaction sequence 4 (genes listed for only part of it)
1) Oxaloacetate + Propanoyl-CoA <=> 2-Methylcitrate. 2-Methylcitrate + CoA <=> Propanoyl-CoA + Oxaloacetate + H2O (R00931, EC 2.3.3.5). Catalysed by 2-methylcitrate synthase: MTES_2662.
2) 2-Methylcitrate => 2-Methyl-trans-aconitate. Reaction R11263. No gene is listed for this step.
3) 2-Methyl-trans-aconitate => (Z)-But-2-ene-1,2,3-tricarboxylate. Reaction R11264. No gene is listed for this step.
- Alternative to steps 2-3: 2-Methylcitrate => (Z)-But-2-ene-1,2,3-tricarboxylate. 2-Methylcitrate <=> (Z)-But-2-ene-1,2,3-tricarboxylate + H2O (R04424, EC 4.2.1.79). Catalysed by 2-methylcitrate dehydratase: MTES_1929, MTES_2664.
4) (Z)-But-2-ene-1,2,3-tricarboxylate <=> (2S,3R)-3-Hydroxybutane-1,2,3-tricarboxylate. (2S,3R)-3-Hydroxybutane-1,2,3-tricarboxylate <=> (Z)-But-2-ene-1,2,3-tricarboxylate + H2O (R04425, EC 4.2.1.99). Catalysed by aconitate hydratase A / 2-methylisocitrate dehydratase: acnA.
5) (2S,3R)-3-Hydroxybutane-1,2,3-tricarboxylate <=> Succinate. (2S,3R)-3-Hydroxybutane-1,2,3-tricarboxylate <=> Pyruvate + Succinate (R00409, EC 4.1.3.30). Catalysed by isocitrate/methylisocitrate lyase: MTES_2434; methylisocitrate lyase: prpB (MTES_2663).
6) Succinate <=> Fumarate. Reaction R02164 (sdhA, sdhB, MTES_0624, sdhD), as in step 8 of reaction sequence 3.
7) Fumarate <=> (S)-Malate. Reaction R01082 (fumC), as in step 9 of reaction sequence 3.
8) (S)-Malate => Oxaloacetate. Reaction R00361 (mqoA), as in step 10 of reaction sequence 3.

## Reaction sequence 5
1) Glycine + Lipoylprotein <=> [Protein]-S8-aminomethyldihydrolipoyllysine + CO2 (R03425, EC 1.4.4.2). Catalysed by glycine cleavage system P protein (glycine dehydrogenase): gcvP (MTES_3069).
2) [Protein]-S8-aminomethyldihydrolipoyllysine + Tetrahydrofolate <=> Dihydrolipoylprotein + 5,10-Methylenetetrahydrofolate + Ammonia (R04125, EC 2.1.2.10). Catalysed by glycine cleavage system T protein (aminomethyltransferase): MTES_3067.
3) Dihydrolipoylprotein => Lipoylprotein. Dihydrolipoylprotein + NAD+ <=> Lipoylprotein + NADH + H+ (R03815, EC 1.8.1.4). Catalysed by dihydrolipoyl dehydrogenase: MTES_0129, MTES_3458.
4) From the substrate of step 2: Glycine + Tetrahydrofolate => Ammonia + 5,10-Methylenetetrahydrofolate. Glycine + Tetrahydrofolate + NAD+ <=> 5,10-Methylenetetrahydrofolate + Ammonia + CO2 + NADH + H+ (R01221, EC 1.4.1.27). Catalysed by glycine cleavage system P protein (glycine dehydrogenase): gcvP; dihydrolipoyl dehydrogenase: MTES_0129, MTES_3458; glycine cleavage system T protein (aminomethyltransferase): MTES_3067; glycine cleavage system H protein: gcvH (MTES_3068).

## Reaction sequence 6
1) 3-Phospho-D-glycerate => 3-Phosphonooxypyruvate. 3-Phospho-D-glycerate + NAD+ <=> 3-Phosphonooxypyruvate + NADH + H+ (R01513, EC 1.1.1.95). Catalysed by D-3-phosphoglycerate dehydrogenase / 2-oxoglutarate reductase: MTES_1123, serA (MTES_3199).
2) 3-Phosphonooxypyruvate => O-Phospho-L-serine. O-Phospho-L-serine + 2-Oxoglutarate <=> 3-Phosphonooxypyruvate + L-Glutamate (R04173, EC 2.6.1.52). Catalysed by phosphoserine aminotransferase: serC (MTES_2769).
3) O-Phospho-L-serine => L-Serine. O-Phospho-L-serine + H2O <=> L-Serine + Orthophosphate (R00582, EC 3.1.3.3). Catalysed by phosphoserine phosphatase: serB (MTES_3629).

## Reaction sequence 7
1) L-Serine => O-Acetyl-L-serine. L-Serine + Acetyl-CoA <=> O-Acetyl-L-serine + CoA (R00586, EC 2.3.1.30). Catalysed by serine O-acetyltransferase: MTES_0423.
2) O-Acetyl-L-serine + Hydrogen sulfide => L-Cysteine. O-Acetyl-L-serine + Hydrogen sulfide <=> L-Cysteine + Acetate (R00897, EC 2.5.1.47). Catalysed by cysteine synthase: MTES_0422.

## Reaction sequence 8
1) Acetyl-CoA <=> Acetyl phosphate. Acetyl-CoA + Orthophosphate <=> CoA + Acetyl phosphate (R00230, EC 2.3.1.8). Catalysed by phosphate acetyltransferase: MTES_2624.
2) Acetyl phosphate <=> Acetate. ATP + Acetate <=> ADP + Acetyl phosphate (R00315, EC 2.7.2.1). Catalysed by acetate kinase: ackA (MTES_2625).

## Reaction sequence 9 (genes listed for only part of it)
1) CO2 + D-Ribulose 1,5-bisphosphate => 3-Phospho-D-glycerate. Reaction R00024. No gene is listed for this step.
2) 3-Phospho-D-glycerate <=> 3-Phospho-D-glyceroyl phosphate. Reaction R01512 (pgk), as in step 7 of reaction sequence 2.
3) 3-Phospho-D-glyceroyl phosphate <=> D-Glyceraldehyde 3-phosphate. Reaction R01061 (gap), as in step 6 of reaction sequence 2.
4) D-Glyceraldehyde 3-phosphate <=> Glycerone phosphate. Reaction R01015 (MTES_2014, tpiA), as in step 5 of reaction sequence 2.
5) D-Glyceraldehyde 3-phosphate + Glycerone phosphate <=> D-Fructose 1,6-bisphosphate. Reaction R01068 (fba), as in step 4 of reaction sequence 2.
6) D-Fructose 1,6-bisphosphate => D-Fructose 6-phosphate. D-Fructose 1,6-bisphosphate + H2O <=> D-Fructose 6-phosphate + Orthophosphate (R00762, EC 3.1.3.11). Catalysed by fructose-1,6-bisphosphatase II: glpX (MTES_3024).
7) D-Fructose 6-phosphate + D-Glyceraldehyde 3-phosphate <=> D-Erythrose 4-phosphate + D-Xylulose 5-phosphate. Reaction R01067 (tktA1), as in step 8 of reaction sequence 1.
8) D-Erythrose 4-phosphate + Glycerone phosphate => Sedoheptulose 1,7-bisphosphate. Sedoheptulose 1,7-bisphosphate <=> Glycerone phosphate + D-Erythrose 4-phosphate (R01829, EC 4.1.2.13). Catalysed by fructose-bisphosphate aldolase, class II: fba.
9) From the product of step 7: D-Erythrose 4-phosphate + D-Fructose 6-phosphate <=> Sedoheptulose 7-phosphate + D-Glyceraldehyde 3-phosphate. Reaction R08575 (tal2), as in step 7 of reaction sequence 1.
10) From the product of step 8: Sedoheptulose 1,7-bisphosphate => Sedoheptulose 7-phosphate. Reaction R01845. No gene is listed for this step.
11) Sedoheptulose 7-phosphate + D-Glyceraldehyde 3-phosphate <=> D-Ribose 5-phosphate + D-Xylulose 5-phosphate. Reaction R01641 (tktA1), as in step 6 of reaction sequence 1.
12) D-Ribose 5-phosphate <=> D-Ribulose 5-phosphate. Reaction R01056 (MTES_2015, MTES_3320), as in step 5 of reaction sequence 1.
13) From the product of step 11: D-Xylulose 5-phosphate <=> D-Ribulose 5-phosphate. Reaction R01529 (MTES_3548), as in step 4 of reaction sequence 1.
14) D-Ribulose 5-phosphate => D-Ribulose 1,5-bisphosphate. Reaction R01523. No gene is listed for this step.

## Reaction sequence 10 (genes listed for only part of it)
1) D-Gluconic acid => 2-Dehydro-3-deoxy-D-gluconate. Reaction R01538. No gene is listed for this step.
2) 2-Dehydro-3-deoxy-D-gluconate => 2-Dehydro-3-deoxy-6-phospho-D-gluconate. ATP + 2-Dehydro-3-deoxy-D-gluconate <=> ADP + 2-Dehydro-3-deoxy-6-phospho-D-gluconate (R01541, EC 2.7.1.45). Catalysed by 2-dehydro-3-deoxygluconokinase: MTES_1043, MTES_1187, MTES_2098, MTES_2565.
3) 2-Dehydro-3-deoxy-6-phospho-D-gluconate <=> D-Glyceraldehyde 3-phosphate + Pyruvate (R05605, EC 4.1.2.14). Catalysed by 2-dehydro-3-deoxyphosphogluconate aldolase / (4S)-4-hydroxy-2-oxoglutarate aldolase: MTES_1130, MTES_1188, MTES_2424, MTES_2566.
4) D-Glyceraldehyde 3-phosphate <=> 3-Phospho-D-glyceroyl phosphate. Reaction R01061 (gap), as in step 6 of reaction sequence 2.
5) 3-Phospho-D-glyceroyl phosphate <=> 3-Phospho-D-glycerate. Reaction R01512 (pgk), as in step 7 of reaction sequence 2.

## Reaction sequence 11 (genes listed for only part of it)
1) Acetyl-CoA + Oxaloacetate <=> Citrate. Reaction R00351 (MTES_1395, MTES_1396, gltA, MTES_2662), as in step 1 of reaction sequence 3.
2) Citrate => cis-Aconitate. Reaction R01325 (acnA), as in step 2 of reaction sequence 3.
3) cis-Aconitate => Isocitrate. Reaction R01900 (acnA), as in step 2 of reaction sequence 3.
4) Isocitrate => Glyoxylate. Isocitrate <=> Succinate + Glyoxylate (R00479, EC 4.1.3.1). Catalysed by isocitrate/methylisocitrate lyase: MTES_2434.
5) Acetyl-CoA + Glyoxylate <=> (S)-Malate. (S)-Malate + CoA <=> Acetyl-CoA + H2O + Glyoxylate (R00472, EC 2.3.3.9). Catalysed by malate synthase: aceB (MTES_2433).
6) (S)-Malate <=> Oxaloacetate. Reaction R00342. No gene is listed for this step.

## Further reactions
- Acetyl-CoA => Malonyl-CoA. ATP + Acetyl-CoA + HCO3- <=> ADP + Orthophosphate + Malonyl-CoA (R00742, EC 6.4.1.2). Catalysed by acetyl-CoA/propionyl-CoA/long-chain acyl-CoA carboxylase, biotin carboxylase, biotin carboxyl carrier protein: accC (MTES_0597).
- Propanoyl-CoA => (S)-Methylmalonyl-CoA. ATP + Propanoyl-CoA + HCO3- <=> ADP + Orthophosphate + (S)-Methylmalonyl-CoA (R01859, EC 6.4.1.3). Catalysed by propionyl-CoA carboxylase beta subunit: pccB (MTES_0590); acetyl-CoA/propionyl-CoA/long-chain acyl-CoA carboxylase, biotin carboxylase, biotin carboxyl carrier protein: accC.
- Acetoacetyl-CoA <=> Acetyl-CoA. 2 Acetyl-CoA <=> CoA + Acetoacetyl-CoA (R00238, EC 2.3.1.9). Catalysed by acetyl-CoA C-acetyltransferase: MTES_1930, yhfS (MTES_1943), MTES_3189.
- Phosphoenolpyruvate => Oxaloacetate. Orthophosphate + Oxaloacetate <=> H2O + Phosphoenolpyruvate + CO2 (R00345, EC 4.1.1.31). Catalysed by phosphoenolpyruvate carboxylase: ppc (MTES_2985).
- Pyruvate => Oxaloacetate. ATP + Pyruvate + HCO3- <=> ADP + Orthophosphate + Oxaloacetate (R00344, EC 6.4.1.1). Catalysed by pyruvate carboxylase: pycA (MTES_0123).
- Hydrogen peroxide => Oxygen. 2 Hydrogen peroxide <=> Oxygen + 2 H2O (R00009, EC 1.11.1.6). Catalysed by catalase: MTES_0040.
- Glycine => L-Serine. 5,10-Methylenetetrahydrofolate + Glycine + H2O <=> Tetrahydrofolate + L-Serine (R00945, EC 2.1.2.1). Catalysed by glycine hydroxymethyltransferase: glyA (MTES_0683).
- Acetate => Acetyl-CoA. ATP + Acetate + CoA <=> AMP + Diphosphate + Acetyl-CoA (R00235, EC 6.2.1.1). Catalysed by acetyl-CoA synthetase: MTES_2362, MTES_2666.
- 10-Formyltetrahydrofolate => 5,10-Methenyltetrahydrofolate. 5,10-Methenyltetrahydrofolate + H2O <=> 10-Formyltetrahydrofolate + H+ (R01655, EC 3.5.4.9). Catalysed by methylenetetrahydrofolate dehydrogenase (NADP+) / methenyltetrahydrofolate cyclohydrolase: MTES_0682.
- 5,10-Methenyltetrahydrofolate => 5,10-Methylenetetrahydrofolate. 5,10-Methylenetetrahydrofolate + NADP+ <=> 5,10-Methenyltetrahydrofolate + NADPH (R01220, EC 1.5.1.5). Catalysed by methylenetetrahydrofolate dehydrogenase (NADP+) / methenyltetrahydrofolate cyclohydrolase: MTES_0682.
- Propanoyl-CoA => Propenoyl-CoA. Propanoyl-CoA + Oxygen <=> Propenoyl-CoA + Hydrogen peroxide (R12356, EC 1.3.3.6). Catalysed by acyl-CoA oxidase: MTES_1132.
- 3-Oxopropanoate => Acetyl-CoA. 3-Oxopropanoate + CoA + NAD+ <=> Acetyl-CoA + CO2 + NADH + H+ (R00705, EC 1.2.1.18, 1.2.1.27). Catalysed by malonate-semialdehyde dehydrogenase (acetylating) / methylmalonate-semialdehyde dehydrogenase: MTES_0143.
- 3-Oxopropanoate => Acetyl-CoA. 3-Oxopropanoate + CoA + NADP+ <=> Acetyl-CoA + CO2 + NADPH + H+ (R00706, EC 1.2.1.18). Catalysed by malonate-semialdehyde dehydrogenase (acetylating) / methylmalonate-semialdehyde dehydrogenase: MTES_0143.
- D-Ribose 5-phosphate <=> 5-Phospho-alpha-D-ribose 1-diphosphate. ATP + D-Ribose 5-phosphate <=> AMP + 5-Phospho-alpha-D-ribose 1-diphosphate (R01049, EC 2.7.6.1). Catalysed by ribose-phosphate pyrophosphokinase: psrA (MTES_2955).
- Pyruvate => Acetyl-CoA. Pyruvate + CoA + NAD+ <=> Acetyl-CoA + CO2 + NADH + H+ (R00209, EC 1.2.1.104). Catalysed by pyruvate dehydrogenase E1 component subunit alpha: MTES_0219; pyruvate dehydrogenase E1 component subunit beta: MTES_0220; pyruvate dehydrogenase E1 component: aceE (MTES_3435); dihydrolipoyl dehydrogenase: MTES_0129, MTES_3458; pyruvate dehydrogenase E2 component (dihydrolipoyllysine-residue acetyltransferase): MTES_0221, MTES_3457.
- Butanoyl-CoA => Crotonoyl-CoA. Butanoyl-CoA + FAD <=> FADH2 + Crotonoyl-CoA (R01175, EC 1.3.3.6). Catalysed by acyl-CoA oxidase: MTES_1132.
- (S)-3-Hydroxybutanoyl-CoA <=> Acetoacetyl-CoA. (S)-3-Hydroxybutanoyl-CoA + NADP+ <=> Acetoacetyl-CoA + NADPH + H+ (R01976, EC 1.1.1.157). Catalysed by 3-hydroxybutyryl-CoA dehydrogenase: MTES_2783.
- 2-Oxoglutarate => Succinyl-CoA. 2-Oxoglutarate + CoA + NAD+ <=> Succinyl-CoA + CO2 + NADH + H+ (R08549, EC 1.2.1.105). Catalysed by dihydrolipoyl dehydrogenase: MTES_0129, MTES_3458; multifunctional 2-oxoglutarate metabolism enzyme: kgd.
- alpha-D-Glucose 6-phosphate <=> beta-D-Fructose 6-phosphate (R02740, EC 5.3.1.9). Catalysed by glucose-6-phosphate isomerase: pgi, pgiA; glucose-6-phosphate isomerase, archaeal: MTES_1125.
- L-Serine => Ammonia + Pyruvate. L-Serine <=> Pyruvate + Ammonia (R00220, EC 4.3.1.17, 4.3.1.19). Catalysed by L-serine dehydratase: sdaA (MTES_2268); threonine dehydratase: MTES_3004.
- D-Gluconic acid => 6-Phospho-D-gluconate. ATP + D-Gluconic acid <=> ADP + 6-Phospho-D-gluconate (R01737, EC 2.7.1.12). Catalysed by gluconokinase: MTES_2965.
- D-Glucono-1,5-lactone => D-Gluconic acid. D-Glucono-1,5-lactone + H2O <=> D-Gluconic acid (R01519, EC 3.1.1.17). Catalysed by gluconolactonase: MTES_3137.

This pathway is Carbon metabolism - Microbacterium testaceum.
KEGG pathway mts01200
Class: Pathway map

Carbon metabolism is the most basic aspect of life. This map presents an overall view of central carbon metabolism, where the number of carbons is shown for each compound denoted by a circle, excluding a cofactor (CoA, CoM, THF, or THMPT) that is replaced by an asterisk. The map contains carbon utilization pathways of glycolysis (map00010), pentose phosphate pathway (map00030), and citrate cycle (map00020), and six known carbon fixation pathways (map00710 and map00720) as well as some pathways of methane metabolism (map00680). The six carbon fixation pathways are: (1) reductive pentose phosphate cycle (Calvin cycle) in plants and cyanobacteria that perform oxygenic photosynthesis, (2) reductive citrate cycle in photosynthetic green sulfur bacteria and some chemolithoautotrophs, (3) 3-hydroxypropionate bi-cycle in photosynthetic green nonsulfur bacteria, two variants of 4-hydroxybutyrate pathways in Crenarchaeota called (4) hydroxypropionate-hydroxybutyrate cycle and (5) dicarboxylate-hydroxybutyrate cycle, and (6) reductive acetyl-CoA pathway in methanogenic bacteria.

## Modules complete in this genome
- Serine biosynthesis, glycerate-3P => serine (M00020)
- Cysteine biosynthesis, serine => cysteine (M00021)
- Citrate cycle, first carbon oxidation, oxaloacetate => 2-oxoglutarate (M00010)
- Citrate cycle, second carbon oxidation, 2-oxoglutarate => oxaloacetate (M00011)
- Glycolysis, core module involving three-carbon compounds (M00002)
- Pentose phosphate pathway (Pentose phosphate cycle) (M00004)
- PRPP biosynthesis, ribose-5P => PRPP (M00005)
- Pentose phosphate pathway, oxidative phase, glucose-6P => ribulose-5P (M00006)
- Glycolysis (Embden-Meyerhof pathway), glucose => pyruvate (M00001)
- Pentose phosphate pathway, non-oxidative phase, fructose-6P => ribose-5P (M00007)
- Citrate cycle (TCA cycle, Krebs cycle) (M00009)
- Glycine cleavage system (M00621)
- Phosphate acetyltransferase-acetate kinase pathway, acetyl-CoA => acetate (M00579)
- Pyruvate oxidation, pyruvate => acetyl-CoA (M00307)
- Methylcitrate cycle (M00982)
